Limonene and pinene degradation in an organism or community that the file does not name
Subsystem of Metapenta model (FLAGlab/MetaPeNTACore), a genome-scale metabolic model of an organism or community that the file does not name. It holds 3 reactions.
The model file names no subsystems; reactions are grouped by the subsystem or pathway that their identifiers have in BiGG, VMH, KEGG or MetaCyc, so a group may be only a fragment of its pathway.

1. aldehyde:NAD+ oxidoreductase
   Perillyl aldehyde; + H2O; + NAD+; <-> Perillic acid + NADH; + H+;

2. 3-hydroxy-2,6-dimethyl-5-methylene-heptanoyl-CoA hydro-lyase
   cis-2-Methyl-5-isopropylhexa-2,5-dienoyl-CoA + H2O; <-> 3-Hydroxy-2,6-dimethyl-5-methylene-heptanoyl-CoA

3. trans-2-methyl-5-isopropylhexa-2,5-dienoyl-CoA hydro-lyase
   trans-2-Methyl-5-isopropylhexa-2,5-dienoyl-CoA + H2O; <-> 3-Hydroxy-2,6-dimethyl-5-methylene-heptanoyl-CoA